One subsystem of 1217704.0 (lanl/friendlyNets), a genome-scale metabolic model of Acinetobacter sp. NIPH 284: 8 reactions and 6 genes.
The model file names no subsystems; reactions are grouped by the subsystem or pathway that their identifiers have in BiGG, VMH, KEGG or MetaCyc, so a group may be only a fragment of its pathway.

1. ATP:D-ribose 5-phosphotransferase, EC 2.7.1.15
   D-Ribose + ATP → ADP + H+ + ribose-5-phosphate  (cytosol)
   Genes: ENW82336.1

2. D-ribose-5-phosphate aldose-ketose-isomerase, EC 5.3.1.6
   ribose-5-phosphate ⇌ D-Ribulose5-phosphate  (cytosol)
   Genes: ENW82344.1

3. D-Ribulose-5-phosphate 3-epimerase, EC 5.1.3.1
   D-Ribulose5-phosphate ⇌ D-Xylulose5-phosphate  (cytosol)
   Genes: ENW83420.1

4. Sedoheptulose-7-phosphate:D-glyceraldehyde-3-phosphate glycolaldehyde transferase, EC 2.2.1.1
   Glyceraldehyde3-phosphate + Sedoheptulose7-phosphate ⇌ ribose-5-phosphate + D-Xylulose5-phosphate  (cytosol)
   Genes: ENW82601.1

5. ATP:D-ribose-5-phosphate diphosphotransferase, EC 2.7.6.1
   ATP + ribose-5-phosphate ⇌ AMP + H+ + PRPP  (cytosol)
   Genes: ENW84147.1

6. sedoheptulose-7-phosphate:D-glyceraldehyde-3-phosphate glyceronetransferase, EC 2.2.1.2
   Sedoheptulose7-phosphate + Glyceraldehyde3-phosphate ⇌ D-fructose-6-phosphate + D-Erythrose4-phosphate  (cytosol)
   Genes: ENW81569.1

7. Deoxyribokinase, EC 2.7.1.15
   deoxyribose-5-phosphate + ADP + H+ ⇌ Thyminose + ATP  (cytosol)
   Genes: ENW82336.1

8. TRANSALDOL-RXN, EC 2.2.1.2
   Glyceraldehyde3-phosphate + Sedoheptulose7-phosphate → D-Erythrose4-phosphate + 6-O-phosphonato-beta-D-fructofuranose  (cytosol)

Genes: ENW82344.1, ENW82336.1, ENW83420.1, ENW81569.1, ENW84147.1, ENW82601.1

Subsystem: Pentose phosphate pathway